Organism: Saccharomyces cerevisiae S288C
Source: YMDB

## Proteins
Probable 1-acyl-sn-glycerol-3-phosphate acyltransferase (SLC1, YDL052C, P33333); Glycerol-3-phosphate O-acyltransferase 1 (GPT1, YBL011W, P32784); Glycerol-3-phosphate O-acyltransferase 2 (GPT2, YKR067W, P36148); Lysophospholipid acyltransferase (ALE1, YOR175C, Q08548); CDP-diacylglycerol--glycerol-3-phosphate 3-phosphatidyltransferase (PGS1, YCL004W, P25578); Phosphatidate cytidylyltransferase (CDS1, YBR029C, P38221); Cardiolipin synthase (CRD1, YDL142C, Q07560); Lipase 5 (TGL5, YOR081C, Q12043); Lipase 4 (TGL4, YKR089C, P36165); Phosphatidylglycerophosphatase GEP4, mitochondrial (GEP4, YHR100C, P38812); Taz1p (N1NWI7); Cld1p (N1P9W4); Mitochondrial distribution and morphology protein 35 (MDM35, YKL053C-A, O60200); Mitochondrial distribution and morphology protein 10 (MDM10, YAL010C, P18409); Maintenance of mitochondrial morphology protein 1 (MMM1, YLL006W, P41800); Mitochondrial distribution and morphology protein 34 (MDM34, YGL219C, P53083); Phosphatidate cytidylyltransferase, mitochondrial (TAM41, YGR046W, P53230); Protein UPS1, mitochondrial (UPS1, YLR193C, Q05776); Lysophosphatidic acid:oleoyl-CoA acyltransferase 1 (LOA1, YPR139C, Q06508); Mitochondrial distribution and morphology protein 12 (MDM12, YOL009C, Q92328)

## Metabolites
Coenzyme A; Glycerol 3-phosphate; Pyrophosphate; LPA(16:0/0:0); Cytidine triphosphate; Palmityl-CoA; Dihydroxyacetone phosphate; Cytidine monophosphate; NADPH; NADP; hexadec-2-enoyl-CoA; palmitoyl-CoA; hydron; water; phosphate; PA(16:0/16:1(9Z)); CL(12:0/14:1(11Z)/18:0/20:1(11Z)); 1-MLCL(0:0/16:0/16:0/16:0); 2-MLCL(16:0/16:0/16:0/0:0); CDP-DG(12:0/14:1(11Z)); CDP-DG(18:0/20:1(11Z)); PA(12:0/14:1(11Z)); PGP(16:0/16:0); PG(16:0/16:0); Glycerone phosphate

## Reactions of these enzymes among the pathway's metabolites
1. PA(12:0/14:1(11Z)) + Hydrogen Ion + Cytidine triphosphate => Pyrophosphate + CDP-DG(12:0/14:1(11Z)); enzyme: Phosphatidate cytidylyltransferase (CDS1), Phosphatidate cytidylyltransferase, mitochondrial (TAM41)
2. CDP-DG(12:0/14:1(11Z)) + Glycerol 3-phosphate => PGP(16:0/16:0) + Hydrogen Ion + Cytidine monophosphate; enzyme: CDP-diacylglycerol--glycerol-3-phosphate 3-phosphatidyltransferase (PGS1)
3. PGP(16:0/16:0) + water => phosphate + PG(16:0/16:0); enzyme: Phosphatidylglycerophosphatase GEP4, mitochondrial (GEP4)
4. PG(16:0/16:0) + CDP-DG(18:0/20:1(11Z)) => Cytidine monophosphate + Hydrogen Ion + CL(12:0/14:1(11Z)/18:0/20:1(11Z)); enzyme: Cardiolipin synthase (CRD1)
5. CL(12:0/14:1(11Z)/18:0/20:1(11Z)) => 1-MLCL(0:0/16:0/16:0/16:0); enzyme: Cld1p (N1P9W4)
6. 2-MLCL(16:0/16:0/16:0/0:0) => CL(12:0/14:1(11Z)/18:0/20:1(11Z)); enzyme: Taz1p (N1NWI7)

Pathway: Cardiolipin Biosynthesis CL(12:0/14:1(11Z)/18:0/20:1(11Z)) (PW006478)